Metabolic pathways - Guillardia theta (part 2 of 8)
KEGG pathway gtt01100
Organism: Guillardia theta (Eukaryotes > Protists > other Eukaryota > Cryptomonads)
Derived from the reference map by orthology, which does not show that the pathway is active here.

[Guanine ribonucleotide biosynthesis, IMP => GDP,GTP (module M00050, complete in this genome)]
Step 3: GMP <=> GDP. ATP + GMP <=> ADP + GDP (R00332, EC 2.7.4.8). Catalysed by guanylate kinase: GUITHDRAFT_101434, GUITHDRAFT_148224, GUITHDRAFT_57789, GUITHDRAFT_75552, GUITHDRAFT_78661, GUITHDRAFT_92151.
Step 4: GDP <=> GTP. ATP + GDP <=> ADP + GTP (R00330, EC 2.7.4.6). Catalysed by nucleoside-diphosphate kinase: GUITHDRAFT_115731, GUITHDRAFT_80303, GUITHDRAFT_92567, GUITHDRAFT_93413.

[Pyrimidine ribonucleotide biosynthesis, UMP => UDP/UTP,CDP/CTP (module M00052, complete in this genome)]
Step 1: UMP <=> UDP. ATP + UMP <=> ADP + UDP (R00158, EC 2.7.4.14). Catalysed by UMP-CMP kinase: GUITHDRAFT_60061, GUITHDRAFT_65521, GUITHDRAFT_78648.
Step 2: UDP <=> UTP. ATP + UDP <=> ADP + UTP (R00156, EC 2.7.4.6). Catalysed by nucleoside-diphosphate kinase: GUITHDRAFT_115731, GUITHDRAFT_80303, GUITHDRAFT_92567, GUITHDRAFT_93413.
Step 3: UTP <=> CTP. ATP + UTP + Ammonia <=> ADP + Orthophosphate + CTP (R00571, EC 6.3.4.2). Catalysed by CTP synthase: GUITHDRAFT_91955. Alternatively: ATP + UTP + L-Glutamine + H2O <=> ADP + Orthophosphate + CTP + L-Glutamate (R00573, EC 6.3.4.2). Catalysed by CTP synthase: GUITHDRAFT_91955.
Step 4: CTP <=> CDP. ATP + CDP <=> ADP + CTP (R00570, EC 2.7.4.6). Catalysed by nucleoside-diphosphate kinase: GUITHDRAFT_115731, GUITHDRAFT_80303, GUITHDRAFT_92567, GUITHDRAFT_93413.

[Pentose phosphate pathway, non-oxidative phase, fructose-6P => ribose-5P (module M00007, complete in this genome)]
Step 1: D-Fructose 6-phosphate + D-Glyceraldehyde 3-phosphate <=> D-Erythrose 4-phosphate + D-Xylulose 5-phosphate (R01067, EC 2.2.1.1). Catalysed by transketolase: GUITHDRAFT_64148, GUITHDRAFT_67657.
Step 2: D-Erythrose 4-phosphate + D-Fructose 6-phosphate <=> Sedoheptulose 7-phosphate + D-Glyceraldehyde 3-phosphate. Sedoheptulose 7-phosphate + D-Glyceraldehyde 3-phosphate <=> D-Erythrose 4-phosphate + D-Fructose 6-phosphate (R08575, EC 2.2.1.2). Catalysed by transaldolase: GUITHDRAFT_114664, GUITHDRAFT_77986, GUITHDRAFT_78789.
Step 3: Sedoheptulose 7-phosphate + D-Glyceraldehyde 3-phosphate <=> D-Ribose 5-phosphate + D-Xylulose 5-phosphate (R01641, EC 2.2.1.1). Catalysed by transketolase: GUITHDRAFT_64148, GUITHDRAFT_67657.
Step 4: D-Xylulose 5-phosphate <=> D-Ribulose 5-phosphate. D-Ribulose 5-phosphate <=> D-Xylulose 5-phosphate (R01529, EC 5.1.3.1). Catalysed by ribulose-phosphate 3-epimerase: GUITHDRAFT_71207.
Step 5: D-Ribulose 5-phosphate <=> D-Ribose 5-phosphate. D-Ribose 5-phosphate <=> D-Ribulose 5-phosphate (R01056, EC 5.3.1.6). Catalysed by ribose 5-phosphate isomerase A: GUITHDRAFT_103308, GUITHDRAFT_62862.

[Coenzyme A biosynthesis, pantothenate => CoA (module M00120, complete in this genome)]
Step 1: Pantothenate <=> D-4'-Phosphopantothenate. ATP + Pantothenate <=> ADP + D-4'-Phosphopantothenate (R03018, EC 2.7.1.33). Catalysed by type II pantothenate kinase: GUITHDRAFT_135131.
Step 2: D-4'-Phosphopantothenate <=> (R)-4'-Phosphopantothenoyl-L-cysteine. ATP + D-4'-Phosphopantothenate + L-Cysteine <=> AMP + Diphosphate + (R)-4'-Phosphopantothenoyl-L-cysteine (R04230, EC 6.3.2.51). Catalysed by phosphopantothenate---cysteine ligase (ATP): GUITHDRAFT_69144.
Step 3: (R)-4'-Phosphopantothenoyl-L-cysteine <=> Pantetheine 4'-phosphate. (R)-4'-Phosphopantothenoyl-L-cysteine <=> Pantetheine 4'-phosphate + CO2 (R03269, EC 4.1.1.36). Catalysed by phosphopantothenoylcysteine decarboxylase: GUITHDRAFT_157843.
Step 4: Pantetheine 4'-phosphate <=> Dephospho-CoA. ATP + Pantetheine 4'-phosphate <=> Diphosphate + Dephospho-CoA (R03035, EC 2.7.7.3). Catalysed by pantetheine-phosphate adenylyltransferase: GUITHDRAFT_81952.
Step 5: Dephospho-CoA <=> CoA. ATP + Dephospho-CoA <=> ADP + CoA (R00130, EC 2.7.1.24). Catalysed by dephospho-CoA kinase: GUITHDRAFT_63691.

[Biotin biosynthesis, pimeloyl-ACP/CoA => biotin (module M00123, complete in this genome)]
Step 1: Pimeloyl-[acyl-carrier protein] <=> 8-Amino-7-oxononanoate. Pimeloyl-[acyl-carrier protein] + L-Alanine <=> 8-Amino-7-oxononanoate + Acyl-carrier protein + CO2 (R10124, EC 2.3.1.47). Catalysed by 8-amino-7-oxononanoate synthase: GUITHDRAFT_80526.
Step 2: New starting compound: Pimeloyl-CoA <=> 8-Amino-7-oxononanoate. Pimeloyl-CoA + L-Alanine <=> 8-Amino-7-oxononanoate + CoA + CO2 (R03210, EC 2.3.1.47). Catalysed by 8-amino-7-oxononanoate synthase: GUITHDRAFT_80526.
Step 3: 8-Amino-7-oxononanoate <=> 7,8-Diaminononanoate. S-Adenosyl-L-methionine + 8-Amino-7-oxononanoate <=> S-Adenosyl-4-methylthio-2-oxobutanoate + 7,8-Diaminononanoate (R03231, EC 2.6.1.62). Catalysed by bifunctional dethiobiotin synthetase / spermidine---8-amino-7-oxononanoate transaminase: GUITHDRAFT_161318.
Step 4: 7,8-Diaminononanoate <=> Dethiobiotin. ATP + 7,8-Diaminononanoate + CO2 <=> ADP + Orthophosphate + Dethiobiotin (R03182, EC 6.3.3.3). Catalysed by bifunctional dethiobiotin synthetase / spermidine---8-amino-7-oxononanoate transaminase: GUITHDRAFT_161318.
Step 5: Dethiobiotin <=> Biotin. Dethiobiotin + Sulfur donor + 2 S-Adenosyl-L-methionine + 2 e- + 2 H+ <=> Biotin + 2 L-Methionine + 2 5'-Deoxyadenosine (R01078, EC 2.8.1.6). Catalysed by biotin synthase: GUITHDRAFT_104403.

[Adenine ribonucleotide biosynthesis, IMP => ADP,ATP (module M00049, complete in this genome)]
Step 1: IMP <=> N6-(1,2-Dicarboxyethyl)-AMP. GTP + IMP + L-Aspartate <=> GDP + Orthophosphate + N6-(1,2-Dicarboxyethyl)-AMP (R01135, EC 6.3.4.4). Catalysed by adenylosuccinate synthase: GUITHDRAFT_165218.
Step 2: N6-(1,2-Dicarboxyethyl)-AMP <=> AMP. N6-(1,2-Dicarboxyethyl)-AMP <=> Fumarate + AMP (R01083, EC 4.3.2.2). Catalysed by adenylosuccinate lyase: GUITHDRAFT_159766.
Step 3: AMP <=> ADP. ATP + AMP <=> 2 ADP (R00127, EC 2.7.4.3). Catalysed by adenylate kinase: GUITHDRAFT_138168, GUITHDRAFT_149523, GUITHDRAFT_154447, GUITHDRAFT_154931, GUITHDRAFT_161994, GUITHDRAFT_63360, GUITHDRAFT_66699, GUITHDRAFT_77982, GUITHDRAFT_91639; adenylate kinase: GUITHDRAFT_158342, GUITHDRAFT_43249.
Step 4: ADP <=> ATP. ATP + NDP <=> ADP + Nucleoside triphosphate (R00331, EC 2.7.4.6). Catalysed by nucleoside-diphosphate kinase: GUITHDRAFT_115731, GUITHDRAFT_80303, GUITHDRAFT_92567, GUITHDRAFT_93413.

[Assimilatory sulfate reduction, sulfate => H2S (module M00176, complete in this genome)]
Step 1: Sulfate <=> Adenylyl sulfate. ATP + Sulfate <=> Diphosphate + Adenylyl sulfate (R00529, EC 2.7.7.4). Catalysed by sulfate adenylyltransferase: GUITHDRAFT_156858, GUITHDRAFT_159102.
Step 2: Adenylyl sulfate <=> 3'-Phosphoadenylyl sulfate. ATP + Adenylyl sulfate <=> ADP + 3'-Phosphoadenylyl sulfate (R00509, EC 2.7.1.25). Catalysed by adenylylsulfate kinase: GUITHDRAFT_65136.
Step 3: 3'-Phosphoadenylyl sulfate <=> Sulfite. Thioredoxin + 3'-Phosphoadenylyl sulfate <=> Thioredoxin disulfide + Sulfite + Adenosine 3',5'-bisphosphate (R02021, EC 1.8.4.8). Catalysed by phosphoadenosine phosphosulfate reductase: GUITHDRAFT_54190, GUITHDRAFT_72734, GUITHDRAFT_95252.
Step 4: Sulfite <=> Hydrogen sulfide. Hydrogen sulfide + 6 Oxidized ferredoxin + 3 H2O <=> Sulfite + 6 Reduced ferredoxin + 6 H+ (R00859, EC 1.8.7.1). Catalysed by sulfite reductase (ferredoxin): GUITHDRAFT_74449.

[Glycine cleavage system (module M00621, complete in this genome)]
Step 1: Glycine + Lipoylprotein <=> [Protein]-S8-aminomethyldihydrolipoyllysine + CO2 (R03425, EC 1.4.4.2). Catalysed by glycine cleavage system P protein (glycine dehydrogenase): GUITHDRAFT_160083.
Step 2: [Protein]-S8-aminomethyldihydrolipoyllysine + Tetrahydrofolate <=> Dihydrolipoylprotein + 5,10-Methylenetetrahydrofolate + Ammonia (R04125, EC 2.1.2.10). Catalysed by glycine cleavage system T protein (aminomethyltransferase): GUITHDRAFT_154060.
Step 3: Dihydrolipoylprotein <=> Lipoylprotein. Dihydrolipoylprotein + NAD+ <=> Lipoylprotein + NADH + H+ (R03815, EC 1.8.1.4). Catalysed by dihydrolipoyl dehydrogenase: GUITHDRAFT_114865, GUITHDRAFT_153631, GUITHDRAFT_158568.
Step 4: From the substrate of step 2: Glycine + Tetrahydrofolate <=> Ammonia + 5,10-Methylenetetrahydrofolate. Glycine + Tetrahydrofolate + NAD+ <=> 5,10-Methylenetetrahydrofolate + Ammonia + CO2 + NADH + H+ (R01221, EC 1.4.1.27). Catalysed by glycine cleavage system P protein (glycine dehydrogenase): GUITHDRAFT_160083; dihydrolipoyl dehydrogenase: GUITHDRAFT_114865, GUITHDRAFT_153631, GUITHDRAFT_158568; glycine cleavage system T protein (aminomethyltransferase): GUITHDRAFT_154060; glycine cleavage system H protein: GUITHDRAFT_88499.

[Fatty acid biosynthesis, initiation (module M00082, complete in this genome)]
Step 1: Acetyl-CoA <=> Malonyl-CoA. ATP + Acetyl-CoA + HCO3- <=> ADP + Orthophosphate + Malonyl-CoA (R00742, EC 6.4.1.2). Catalysed by acetyl-CoA carboxylase / biotin carboxylase 1: GUITHDRAFT_68771.
Step 2: Malonyl-CoA <=> Malonyl-[acyl-carrier protein]. Malonyl-CoA + Acyl-carrier protein <=> CoA + Malonyl-[acyl-carrier protein] (R01626, EC 2.3.1.39). Catalysed by [acyl-carrier-protein] S-malonyltransferase: GUITHDRAFT_157638.
Step 3: From the substrate of step 1: Acetyl-CoA <=> Acetyl-[acyl-carrier protein]. Reaction R01624. No gene is listed for this step.
Step 4: Acetyl-[acyl-carrier protein] + Malonyl-[acyl-carrier protein] <=> Acetoacetyl-[acp]. Reaction R04355 (GUITHDRAFT_107007, GUITHDRAFT_119780, GUITHDRAFT_62997), as in step 1 of module M00083.
* Alternative to steps 3-4: Acetyl-CoA + Malonyl-[acyl-carrier protein] <=> Acetoacetyl-[acp]. Acetyl-CoA + Malonyl-[acyl-carrier protein] <=> Acetoacetyl-[acp] + CoA + CO2 (R10707, EC 2.3.1.180). Catalysed by 3-oxoacyl-[acyl-carrier-protein] synthase III: GUITHDRAFT_157512.

[Lipoic acid biosynthesis, plants and bacteria, octanoyl-ACP => dihydrolipoyl-E2/H (module M00881, complete in this genome)]
Step 1: Octanoyl-[acp] <=> [Lipoyl-carrier protein E2]-N6-octanoyl-L-lysine. Octanoyl-[acp] + Lipoyl-carrier protein E2 <=> [Lipoyl-carrier protein E2]-N6-octanoyl-L-lysine + Acyl-carrier protein (R12427, EC 2.3.1.181). Catalysed by lipoyl(octanoyl) transferase: GUITHDRAFT_150540.
Step 2: [Lipoyl-carrier protein E2]-N6-octanoyl-L-lysine <=> Enzyme N6-(dihydrolipoyl)lysine. [Lipoyl-carrier protein E2]-N6-octanoyl-L-lysine + [Fe-S] cluster scaffold protein carrying a [4Fe-4S]2+ cluster + 2 S-Adenosyl-L-methionine + 2 Reduced [2Fe-2S] ferredoxin + 8 H+ <=> Enzyme N6-(dihydrolipoyl)lysine + [Fe-S] cluster scaffold protein + 2 Hydrogen sulfide + 4 Fe2+ + 2 L-Methionine + 2 5'-Deoxyadenosine + 2 Oxidized [2Fe-2S] ferredoxin (R12423, EC 2.8.1.8). Catalysed by lipoyl synthase: GUITHDRAFT_158225, GUITHDRAFT_83954.
Step 3: From the substrate of step 1: Octanoyl-[acp] <=> [Glycine cleavage system H]-N6-octanoyl-L-lysine. Octanoyl-[acp] + Glycine cleavage system H <=> [Glycine cleavage system H]-N6-octanoyl-L-lysine + Acyl-carrier protein (R12428, EC 2.3.1.181). Catalysed by lipoyl(octanoyl) transferase: GUITHDRAFT_150540.
Step 4: [Glycine cleavage system H]-N6-octanoyl-L-lysine <=> Dihydrolipoylprotein. [Glycine cleavage system H]-N6-octanoyl-L-lysine + [Fe-S] cluster scaffold protein carrying a [4Fe-4S]2+ cluster + 2 S-Adenosyl-L-methionine + 2 Reduced [2Fe-2S] ferredoxin + 8 H+ <=> Dihydrolipoylprotein + [Fe-S] cluster scaffold protein + 2 Hydrogen sulfide + 4 Fe2+ + 2 L-Methionine + 2 5'-Deoxyadenosine + 2 Oxidized [2Fe-2S] ferredoxin (R12424, EC 2.8.1.8). Catalysed by lipoyl synthase: GUITHDRAFT_158225, GUITHDRAFT_83954.

[Proline metabolism (module M00972, complete in this genome)]
Step 1: L-Ornithine <=> L-Glutamate 5-semialdehyde. L-Ornithine + 2-Oxoglutarate <=> L-Glutamate 5-semialdehyde + L-Glutamate (R00667, EC 2.6.1.13). Catalysed by ornithine--oxo-acid transaminase: GUITHDRAFT_86502.
Step 2: L-Glutamate 5-semialdehyde <=> (S)-1-Pyrroline-5-carboxylate. L-Glutamate 5-semialdehyde <=> (S)-1-Pyrroline-5-carboxylate + H2O (R03314). Non-enzymatic.
Step 3: (S)-1-Pyrroline-5-carboxylate <=> L-Proline. L-Proline + NAD+ <=> (S)-1-Pyrroline-5-carboxylate + NADH + H+ (R01248, EC 1.5.1.2). Catalysed by pyrroline-5-carboxylate reductase: GUITHDRAFT_155130. Alternatively: L-Proline + NADP+ <=> (S)-1-Pyrroline-5-carboxylate + NADPH + H+ (R01251, EC 1.5.1.2). Catalysed by pyrroline-5-carboxylate reductase: GUITHDRAFT_155130.
Step 4: L-Proline <=> (S)-1-Pyrroline-5-carboxylate. L-Proline + Quinone <=> (S)-1-Pyrroline-5-carboxylate + Hydroquinone (R01253, EC 1.5.5.2). Catalysed by proline dehydrogenase: GUITHDRAFT_155289.

[Thiamine salvage pathway, HMP/HET => TMP (module M00899, complete in this genome)]
Step 1: 5-(2-Hydroxyethyl)-4-methylthiazole <=> 4-Methyl-5-(2-phosphooxyethyl)thiazole. ATP + 5-(2-Hydroxyethyl)-4-methylthiazole <=> ADP + 4-Methyl-5-(2-phosphooxyethyl)thiazole (R04448, EC 2.7.1.50). Catalysed by hydroxyethylthiazole kinase: GUITHDRAFT_60118, GUITHDRAFT_62773, GUITHDRAFT_89187.
Step 2: New starting compound: 4-Amino-5-hydroxymethyl-2-methylpyrimidine <=> 4-Amino-2-methyl-5-(phosphooxymethyl)pyrimidine. ATP + 4-Amino-5-hydroxymethyl-2-methylpyrimidine <=> ADP + 4-Amino-2-methyl-5-(phosphooxymethyl)pyrimidine (R03471, EC 2.7.1.49). Catalysed by hydroxymethylpyrimidine kinase / phosphomethylpyrimidine kinase / thiamine-phosphate diphosphorylase: GUITHDRAFT_62657.
Step 3: 4-Amino-2-methyl-5-(phosphooxymethyl)pyrimidine <=> 4-Amino-5-hydroxymethyl-2-methylpyrimidine diphosphate. ATP + 4-Amino-2-methyl-5-(phosphooxymethyl)pyrimidine <=> ADP + 4-Amino-5-hydroxymethyl-2-methylpyrimidine diphosphate (R04509, EC 2.7.4.7). Catalysed by hydroxymethylpyrimidine kinase / phosphomethylpyrimidine kinase / thiamine-phosphate diphosphorylase: GUITHDRAFT_62657.
Step 4: 4-Amino-5-hydroxymethyl-2-methylpyrimidine diphosphate + 4-Methyl-5-(2-phosphooxyethyl)thiazole <=> Thiamin monophosphate. 4-Amino-5-hydroxymethyl-2-methylpyrimidine diphosphate + 4-Methyl-5-(2-phosphooxyethyl)thiazole <=> Diphosphate + Thiamin monophosphate (R03223, EC 2.5.1.3). Catalysed by hydroxymethylpyrimidine kinase / phosphomethylpyrimidine kinase / thiamine-phosphate diphosphorylase: GUITHDRAFT_62657.

[C10-C20 isoprenoid biosynthesis, bacteria (module M00364, complete in this genome)]
Step 1: Dimethylallyl diphosphate + Isopentenyl diphosphate <=> Geranyl diphosphate. Dimethylallyl diphosphate + Isopentenyl diphosphate <=> Diphosphate + Geranyl diphosphate (R01658, EC 2.5.1.1). Catalysed by farnesyl diphosphate synthase: GUITHDRAFT_166729; geranylgeranyl diphosphate synthase, type III: GUITHDRAFT_147398; geranylgeranyl diphosphate synthase, type II: GUITHDRAFT_157722; geranyl diphosphate synthase: GUITHDRAFT_67534.
Step 2: Geranyl diphosphate + Isopentenyl diphosphate <=> trans,trans-Farnesyl diphosphate. Geranyl diphosphate + Isopentenyl diphosphate <=> Diphosphate + trans,trans-Farnesyl diphosphate (R02003, EC 2.5.1.10). Catalysed by farnesyl diphosphate synthase: GUITHDRAFT_166729; geranylgeranyl diphosphate synthase, type III: GUITHDRAFT_147398; geranylgeranyl diphosphate synthase, type II: GUITHDRAFT_157722.
Step 3: trans,trans-Farnesyl diphosphate + Isopentenyl diphosphate <=> Geranylgeranyl diphosphate. trans,trans-Farnesyl diphosphate + Isopentenyl diphosphate <=> Diphosphate + Geranylgeranyl diphosphate (R02061, EC 2.5.1.29). Catalysed by geranylgeranyl diphosphate synthase, type III: GUITHDRAFT_147398; geranylgeranyl diphosphate synthase, type II: GUITHDRAFT_157722.

[Inositol phosphate metabolism, Ins(1,3,4)P3 => phytate (module M00132, complete in this genome)]
Step 1: 1D-myo-Inositol 1,3,4-trisphosphate <=> 1D-myo-Inositol 1,3,4,6-tetrakisphosphate. ATP + 1D-myo-Inositol 1,3,4-trisphosphate <=> ADP + 1D-myo-Inositol 1,3,4,6-tetrakisphosphate (R03429, EC 2.7.1.159). Catalysed by inositol-1,3,4-trisphosphate 5/6-kinase / inositol-tetrakisphosphate 1-kinase: GUITHDRAFT_111570.
Step 2: 1D-myo-Inositol 1,3,4,6-tetrakisphosphate <=> 1D-myo-Inositol 1,3,4,5,6-pentakisphosphate. ATP + 1D-myo-Inositol 1,3,4,6-tetrakisphosphate <=> ADP + 1D-myo-Inositol 1,3,4,5,6-pentakisphosphate (R03478, EC 2.7.1.140). Catalysed by inositol-polyphosphate multikinase: GUITHDRAFT_166761.
Step 3: 1D-myo-Inositol 1,3,4,5,6-pentakisphosphate <=> Phytic acid. Phytic acid + ADP <=> 1D-myo-Inositol 1,3,4,5,6-pentakisphosphate + ATP (R05202, EC 2.7.1.158). Catalysed by inositol-pentakisphosphate 2-kinase: GUITHDRAFT_108933.

[Proline biosynthesis, glutamate => proline (module M00015, complete in this genome)]
Step 1: L-Glutamate <=> L-Glutamyl 5-phosphate. ATP + L-Glutamate <=> ADP + L-Glutamyl 5-phosphate (R00239, EC 2.7.2.11). Catalysed by delta-1-pyrroline-5-carboxylate synthetase: GUITHDRAFT_87452.
Step 2: L-Glutamyl 5-phosphate <=> L-Glutamate 5-semialdehyde. L-Glutamate 5-semialdehyde + Orthophosphate + NADP+ <=> L-Glutamyl 5-phosphate + NADPH + H+ (R03313, EC 1.2.1.41). Catalysed by glutamate-5-semialdehyde dehydrogenase: GUITHDRAFT_166393; delta-1-pyrroline-5-carboxylate synthetase: GUITHDRAFT_87452.
Step 3: L-Glutamate 5-semialdehyde <=> (S)-1-Pyrroline-5-carboxylate. L-Glutamate 5-semialdehyde <=> (S)-1-Pyrroline-5-carboxylate + H2O (R03314). Non-enzymatic.
Step 4: (S)-1-Pyrroline-5-carboxylate <=> L-Proline. Reaction R01251 (GUITHDRAFT_155130), as in step 3 of module M00972.

[Acylglycerol degradation (module M00098, complete in this genome)]
Step 1: Triacylglycerol <=> 1,2-Diacyl-sn-glycerol. Triacylglycerol + H2O <=> 1,2-Diacyl-sn-glycerol + Fatty acid (R02250, EC 3.1.1.3). Catalysed by TAG lipase / steryl ester hydrolase / phospholipase A2 / LPA acyltransferase: GUITHDRAFT_111876, GUITHDRAFT_50638, GUITHDRAFT_54491.
Step 2: 1,2-Diacyl-sn-glycerol <=> 1-Acylglycerol. 1,2-Diacyl-sn-glycerol + H2O <=> 1-Acylglycerol + Fatty acid (R02687, EC 3.1.1.3). Catalysed by TAG lipase / steryl ester hydrolase / phospholipase A2 / LPA acyltransferase: GUITHDRAFT_111876, GUITHDRAFT_50638, GUITHDRAFT_54491.
Step 3: 1-Acylglycerol <=> Glycerol. 1-Acylglycerol + H2O <=> Glycerol + Fatty acid (R01351, EC 3.1.1.23). Catalysed by acylglycerol lipase: GUITHDRAFT_108128, GUITHDRAFT_112203, GUITHDRAFT_146138, GUITHDRAFT_158560.

[UDP-Glc biosynthesis, Glc => UDP-Glc (module M00549, complete in this genome)]
Step 1: alpha-D-Glucose <=> alpha-D-Glucose 6-phosphate. ATP + alpha-D-Glucose <=> ADP + alpha-D-Glucose 6-phosphate (R01786, EC 2.7.1.1). Catalysed by hexokinase: GUITHDRAFT_116430.
Step 2: alpha-D-Glucose 6-phosphate <=> D-Glucose 1-phosphate. D-Glucose 1-phosphate <=> alpha-D-Glucose 6-phosphate (R00959, EC 5.4.2.2). Catalysed by phosphoglucomutase: GUITHDRAFT_157816, GUITHDRAFT_159531; phosphoglucomutase / phosphopentomutase: GUITHDRAFT_166345.
Step 3: D-Glucose 1-phosphate <=> UDP-glucose. UTP + D-Glucose 1-phosphate <=> Diphosphate + UDP-glucose (R00289, EC 2.7.7.64, 2.7.7.9). Catalysed by UTP--glucose-1-phosphate uridylyltransferase: GUITHDRAFT_93945; UDP-sugar pyrophosphorylase: GUITHDRAFT_115181, GUITHDRAFT_157482, GUITHDRAFT_159419.

[Triacylglycerol biosynthesis (module M00089, complete in this genome)]
Step 1: sn-Glycerol 3-phosphate <=> 1-Acyl-sn-glycerol 3-phosphate. sn-Glycerol 3-phosphate + Acyl-CoA <=> 1-Acyl-sn-glycerol 3-phosphate + CoA (R00851, EC 2.3.1.15). Catalysed by glycerol-3-phosphate O-acyltransferase: GUITHDRAFT_112554; glycerol-3-phosphate O-acyltransferase / dihydroxyacetone phosphate acyltransferase: GUITHDRAFT_139343, GUITHDRAFT_163230.
Step 2: 1-Acyl-sn-glycerol 3-phosphate <=> Phosphatidate. Phosphatidate + CoA <=> 1-Acyl-sn-glycerol 3-phosphate + Acyl-CoA (R02241, EC 2.3.1.51). Catalysed by 1-acyl-sn-glycerol-3-phosphate acyltransferase: GUITHDRAFT_77798, GUITHDRAFT_84467; lysophosphatidate acyltransferase: GUITHDRAFT_112267; lysocardiolipin and lysophospholipid acyltransferase: GUITHDRAFT_116847; lysophospholipid acyltransferase 1/2: GUITHDRAFT_109777; lysophosphatidic acid acyltransferase / lysophosphatidylinositol acyltransferase: GUITHDRAFT_67735; TAG lipase / steryl ester hydrolase / phospholipase A2 / LPA acyltransferase: GUITHDRAFT_111876, GUITHDRAFT_50638, GUITHDRAFT_54491.
Step 3: Phosphatidate <=> 1,2-Diacyl-sn-glycerol. Phosphatidate + H2O <=> 1,2-Diacyl-sn-glycerol + Orthophosphate (R02239, EC 3.1.3.4). Catalysed by diacylglycerol diphosphate phosphatase / phosphatidate phosphatase: GUITHDRAFT_107299.
Step 4: 1,2-Diacyl-sn-glycerol <=> Triacylglycerol. Triacylglycerol + CoA <=> 1,2-Diacyl-sn-glycerol + Acyl-CoA (R02251, EC 2.3.1.20). Catalysed by diacylglycerol O-acyltransferase 1: GUITHDRAFT_113937.

[UDP-L-Rha biosynthesis, UDP-Glc => UDP-L-Rha (module M01021, complete in this genome)]
Step 1: UDP-glucose <=> UDP-4-dehydro-6-deoxy-D-glucose. UDP-glucose <=> UDP-4-dehydro-6-deoxy-D-glucose + H2O (R00293, EC 4.2.1.76). Catalysed by UDP-glucose 4,6-dehydratase: GUITHDRAFT_157632, GUITHDRAFT_98705.
Step 2: UDP-4-dehydro-6-deoxy-D-glucose <=> UDP-4-keto-rhamnose (R08704, EC 1.1.1.-, 5.1.3.-). Catalysed by 3,5-epimerase/4-reductase: GUITHDRAFT_89166.
Step 3: UDP-4-keto-rhamnose <=> UDP-L-rhamnose. UDP-4-keto-rhamnose + NADPH + H+ <=> UDP-L-rhamnose + NADP+ (R08705, EC 1.1.1.-). Catalysed by 3,5-epimerase/4-reductase: GUITHDRAFT_89166.

[UDP-GlcNAc biosynthesis, GlcNAc => UDP-GlcNAc (module M01003, complete in this genome)]
Step 1: N-Acetyl-D-glucosamine <=> N-Acetyl-D-glucosamine 6-phosphate. ATP + N-Acetyl-D-glucosamine <=> ADP + N-Acetyl-D-glucosamine 6-phosphate (R01201, EC 2.7.1.59). Catalysed by N-acetylglucosamine kinase: GUITHDRAFT_100118.
Step 2: N-Acetyl-D-glucosamine 6-phosphate <=> N-Acetyl-alpha-D-glucosamine 1-phosphate (R08193, EC 5.4.2.3). Catalysed by phosphoacetylglucosamine mutase: GUITHDRAFT_163942.
Step 3: N-Acetyl-alpha-D-glucosamine 1-phosphate <=> UDP-N-acetyl-alpha-D-glucosamine. UTP + N-Acetyl-alpha-D-glucosamine 1-phosphate <=> Diphosphate + UDP-N-acetyl-alpha-D-glucosamine (R00416, EC 2.7.7.23). Catalysed by UDP-N-acetylglucosamine/UDP-N-acetylgalactosamine diphosphorylase: GUITHDRAFT_94197.

[Cysteine biosynthesis, serine => cysteine (module M00021, complete in this genome)]
Step 1: L-Serine <=> O-Acetyl-L-serine. L-Serine + Acetyl-CoA <=> O-Acetyl-L-serine + CoA (R00586, EC 2.3.1.30). Catalysed by serine O-acetyltransferase: GUITHDRAFT_78986.
Step 2: O-Acetyl-L-serine + Hydrogen sulfide <=> L-Cysteine. O-Acetyl-L-serine + Hydrogen sulfide <=> L-Cysteine + Acetate (R00897, EC 2.5.1.47). Catalysed by cysteine synthase: GUITHDRAFT_97915; O-acetylhomoserine/O-acetylserine sulfhydrylase: GUITHDRAFT_157598.

[Polyamine biosynthesis, arginine => ornithine => putrescine (module M00134, complete in this genome)]
Step 1: L-Arginine <=> L-Ornithine. L-Arginine + H2O <=> L-Ornithine + Urea (R00551, EC 3.5.3.1). Catalysed by arginase: GUITHDRAFT_84137.
Step 2: L-Ornithine <=> Putrescine. L-Ornithine <=> Putrescine + CO2 (R00670, EC 4.1.1.17). Catalysed by ornithine decarboxylase: GUITHDRAFT_157983, GUITHDRAFT_78760, GUITHDRAFT_81731.

[Sphingosine degradation (module M00100, complete in this genome)]
Step 1: Sphingosine <=> Sphingosine 1-phosphate. Sphingosine + ATP <=> Sphingosine 1-phosphate + ADP (R01926, EC 2.7.1.91). Catalysed by sphingosine kinase: GUITHDRAFT_147110.
Step 2: Sphingosine 1-phosphate <=> Ethanolamine phosphate. Sphingosine 1-phosphate <=> Ethanolamine phosphate + Hexadecenal (R06516, EC 4.1.2.27). Catalysed by sphinganine-1-phosphate aldolase: GUITHDRAFT_97529.

[CAM (Crassulacean acid metabolism), dark (module M00168, complete in this genome)]
Step 1: Phosphoenolpyruvate + CO2 <=> Oxaloacetate. Orthophosphate + Oxaloacetate <=> H2O + Phosphoenolpyruvate + CO2 (R00345, EC 4.1.1.31). Catalysed by phosphoenolpyruvate carboxylase: GUITHDRAFT_105170, GUITHDRAFT_121941.
Step 2: Oxaloacetate <=> (S)-Malate. (S)-Malate + NAD+ <=> Oxaloacetate + NADH + H+ (R00342, EC 1.1.1.37). Catalysed by malate dehydrogenase: GUITHDRAFT_163842, GUITHDRAFT_64327; malate dehydrogenase: GUITHDRAFT_154188.

[CAM (Crassulacean acid metabolism), light (module M00169, complete in this genome)]
Step 1: (S)-Malate <=> Pyruvate + CO2. (S)-Malate + NADP+ <=> Pyruvate + CO2 + NADPH + H+ (R00216, EC 1.1.1.40). Catalysed by malate dehydrogenase (oxaloacetate-decarboxylating)(NADP+): GUITHDRAFT_134382, GUITHDRAFT_149994, GUITHDRAFT_152903, GUITHDRAFT_158019, GUITHDRAFT_65858, GUITHDRAFT_91319, GUITHDRAFT_95097.
Step 2: Pyruvate <=> Phosphoenolpyruvate. ATP + Pyruvate + Orthophosphate <=> AMP + Phosphoenolpyruvate + Diphosphate (R00206, EC 2.7.9.1). Catalysed by pyruvate, orthophosphate dikinase: GUITHDRAFT_160331.

[Plastoquinone biosynthesis, homogentisate + solanesyl-PP => plastoquinol (module M00933, complete in this genome)]
Step 1: Homogentisate + all-trans-Nonaprenyl diphosphate <=> 2-Methyl-6-solanyl-1,4-benzoquinol. Homogentisate + all-trans-Nonaprenyl diphosphate <=> 2-Methyl-6-solanyl-1,4-benzoquinol + Diphosphate + CO2 (R08782, EC 2.5.1.117). Catalysed by homogentisate solanesyltransferase: GUITHDRAFT_157479.
Step 2: 2-Methyl-6-solanyl-1,4-benzoquinol <=> Plastoquinol-9. S-Adenosyl-L-methionine + 2-Methyl-6-solanyl-1,4-benzoquinol <=> S-Adenosyl-L-homocysteine + Plastoquinol-9 (R10709, EC 2.1.1.295). Catalysed by MPBQ/MSBQ methyltransferase: GUITHDRAFT_65997; MPBQ/MSBQ methyltransferase: GUITHDRAFT_91786.

[GDP-L-Fuc biosynthesis, GDP-Man => GDP-L-Fuc (module M01016, complete in this genome)]
Step 1: GDP-mannose <=> GDP-4-dehydro-6-deoxy-D-mannose. GDP-mannose <=> GDP-4-dehydro-6-deoxy-D-mannose + H2O (R00888, EC 4.2.1.47). Catalysed by GDPmannose 4,6-dehydratase: GUITHDRAFT_85143.
Step 2: GDP-4-dehydro-6-deoxy-D-mannose <=> GDP-L-fucose. GDP-L-fucose + NADP+ <=> GDP-4-dehydro-6-deoxy-D-mannose + NADPH + H+ (R05692, EC 1.1.1.271). Catalysed by GDP-L-fucose synthase: GUITHDRAFT_160025, GUITHDRAFT_165816.

[UDP-GlcA/GalA biosynthesis, UDP-Glc => UDP-GlcA => UDP-GalA (module M00999, complete in this genome)]
Step 1: UDP-glucose <=> UDP-glucuronate. UDP-glucose + H2O + 2 NAD+ <=> UDP-glucuronate + 2 NADH + 2 H+ (R00286, EC 1.1.1.22). Catalysed by UDPglucose 6-dehydrogenase: GUITHDRAFT_159567, GUITHDRAFT_92070.
Step 2: UDP-glucuronate <=> UDP-D-galacturonate (R01385, EC 5.1.3.6). Catalysed by UDP-glucuronate 4-epimerase: GUITHDRAFT_158657.

[UDP-Galf biosynthesis, UDP-Glc => UDP-Galf (module M01004, complete in this genome)]
Step 1: UDP-glucose <=> UDP-alpha-D-galactose (R00291, EC 5.1.3.2). Catalysed by UDP-glucose 4-epimerase: GUITHDRAFT_159043, GUITHDRAFT_67168.
Step 2: UDP-alpha-D-galactose <=> UDP-alpha-D-galactofuranose (R00505, EC 5.4.99.9). Catalysed by UDP-galactopyranose mutase: GUITHDRAFT_158438, GUITHDRAFT_63784.

[GDP-L-Fuc biosynthesis, L-Fuc => GDP-L-Fuc (module M01001, complete in this genome)]
Step 1: L-Fucose <=> L-Fucose 1-phosphate. ATP + L-Fucose <=> ADP + L-Fucose 1-phosphate (R03161, EC 2.7.1.52). Catalysed by fucokinase: GUITHDRAFT_146616.
Step 2: L-Fucose 1-phosphate <=> GDP-L-fucose. GTP + L-Fucose 1-phosphate <=> Diphosphate + GDP-L-fucose (R01951, EC 2.7.7.30). Catalysed by fucose-1-phosphate guanylyltransferase: GUITHDRAFT_111266.

[Reductive pentose phosphate cycle (Calvin cycle) (module M00165, partly present)]
Step 1: CO2 + D-Ribulose 1,5-bisphosphate <=> 3-Phospho-D-glycerate. Reaction R00024. No gene is listed for this step.
Step 2: 3-Phospho-D-glycerate <=> 3-Phospho-D-glyceroyl phosphate. Reaction R01512 (GUITHDRAFT_149840, GUITHDRAFT_166203, GUITHDRAFT_80135, GUITHDRAFT_91943), as in step 3 of module M00002.
Step 3: 3-Phospho-D-glyceroyl phosphate <=> D-Glyceraldehyde 3-phosphate. Reaction R01061 (GUITHDRAFT_150723, GUITHDRAFT_152165, GUITHDRAFT_158520, GAPDH), as in step 2 of module M00002.
Step 4: D-Glyceraldehyde 3-phosphate <=> Glycerone phosphate. Reaction R01015 (GUITHDRAFT_151608), as in step 1 of module M00002.
Step 5: D-Glyceraldehyde 3-phosphate + Glycerone phosphate <=> D-Fructose 1,6-bisphosphate. D-Fructose 1,6-bisphosphate <=> Glycerone phosphate + D-Glyceraldehyde 3-phosphate (R01068, EC 4.1.2.13). Catalysed by fructose-bisphosphate aldolase, class I: GUITHDRAFT_157146, GUITHDRAFT_159189, GUITHDRAFT_86602; fructose-bisphosphate aldolase, class II: GUITHDRAFT_149826, GUITHDRAFT_150286.
Step 6: D-Fructose 1,6-bisphosphate <=> D-Fructose 6-phosphate. D-Fructose 1,6-bisphosphate + H2O <=> D-Fructose 6-phosphate + Orthophosphate (R00762, EC 3.1.3.11). Catalysed by fructose-1,6-bisphosphatase I: GUITHDRAFT_84139, GUITHDRAFT_84809, GUITHDRAFT_97957.
Step 7: D-Fructose 6-phosphate + D-Glyceraldehyde 3-phosphate <=> D-Erythrose 4-phosphate + D-Xylulose 5-phosphate. Reaction R01067 (GUITHDRAFT_64148, GUITHDRAFT_67657), as in step 1 of module M00007.
Step 8: D-Erythrose 4-phosphate + Glycerone phosphate <=> Sedoheptulose 1,7-bisphosphate. Sedoheptulose 1,7-bisphosphate <=> Glycerone phosphate + D-Erythrose 4-phosphate (R01829, EC 4.1.2.13). Catalysed by fructose-bisphosphate aldolase, class I: GUITHDRAFT_157146, GUITHDRAFT_159189, GUITHDRAFT_86602; fructose-bisphosphate aldolase, class II: GUITHDRAFT_149826, GUITHDRAFT_150286.
Step 9: From the product of step 7: D-Erythrose 4-phosphate + D-Fructose 6-phosphate <=> Sedoheptulose 7-phosphate + D-Glyceraldehyde 3-phosphate. Reaction R08575 (GUITHDRAFT_114664, GUITHDRAFT_77986, GUITHDRAFT_78789), as in step 2 of module M00007.
Step 10: From the product of step 8: Sedoheptulose 1,7-bisphosphate <=> Sedoheptulose 7-phosphate. Sedoheptulose 1,7-bisphosphate + H2O <=> Sedoheptulose 7-phosphate + Orthophosphate (R01845, EC 3.1.3.37). Catalysed by sedoheptulose-bisphosphatase: GUITHDRAFT_159511, GUITHDRAFT_93596.
Step 11: Sedoheptulose 7-phosphate + D-Glyceraldehyde 3-phosphate <=> D-Ribose 5-phosphate + D-Xylulose 5-phosphate. Reaction R01641 (GUITHDRAFT_64148, GUITHDRAFT_67657), as in step 3 of module M00007.
Step 12: D-Ribose 5-phosphate <=> D-Ribulose 5-phosphate. Reaction R01056 (GUITHDRAFT_103308, GUITHDRAFT_62862), as in step 5 of module M00007.
Step 13: From the product of step 11: D-Xylulose 5-phosphate <=> D-Ribulose 5-phosphate. Reaction R01529 (GUITHDRAFT_71207), as in step 4 of module M00007.
Step 14: D-Ribulose 5-phosphate <=> D-Ribulose 1,5-bisphosphate. ATP + D-Ribulose 5-phosphate <=> ADP + D-Ribulose 1,5-bisphosphate (R01523, EC 2.7.1.19). Catalysed by phosphoribulokinase: GUITHDRAFT_164595.

[Tetrahydrofolate biosynthesis, GTP => THF (module M00126, partly present)]
Step 1: GTP <=> Formamidopyrimidine nucleoside triphosphate. GTP + H2O <=> Formamidopyrimidine nucleoside triphosphate (R00428, EC 3.5.4.16). Catalysed by GTP cyclohydrolase IA: GUITHDRAFT_158545.
Step 2: Formamidopyrimidine nucleoside triphosphate <=> 2,5-Diaminopyrimidine nucleoside triphosphate. Formamidopyrimidine nucleoside triphosphate + H2O <=> 2,5-Diaminopyrimidine nucleoside triphosphate + Formate (R05046, EC 3.5.4.16). Catalysed by GTP cyclohydrolase IA: GUITHDRAFT_158545.
Step 3: 2,5-Diaminopyrimidine nucleoside triphosphate <=> 2,5-Diamino-6-(5'-triphosphoryl-3',4'-trihydroxy-2'-oxopentyl)-amino-4-oxopyrimidine (R05048, EC 3.5.4.16). Catalysed by GTP cyclohydrolase IA: GUITHDRAFT_158545.
Step 4: 2,5-Diamino-6-(5'-triphosphoryl-3',4'-trihydroxy-2'-oxopentyl)-amino-4-oxopyrimidine <=> 7,8-Dihydroneopterin 3'-triphosphate. 7,8-Dihydroneopterin 3'-triphosphate + H2O <=> 2,5-Diamino-6-(5'-triphosphoryl-3',4'-trihydroxy-2'-oxopentyl)-amino-4-oxopyrimidine (R04639, EC 3.5.4.16). Catalysed by GTP cyclohydrolase IA: GUITHDRAFT_158545.
Step 5: 7,8-Dihydroneopterin 3'-triphosphate <=> Dihydroneopterin phosphate. Reaction R04638. No gene is listed for this step.
Step 6: Dihydroneopterin phosphate <=> 7,8-Dihydroneopterin. Reaction R04621. No gene is listed for this step.
* Alternative to steps 5-6: 7,8-Dihydroneopterin 3'-triphosphate <=> 7,8-Dihydroneopterin. 7,8-Dihydroneopterin 3'-triphosphate + 3 H2O <=> 7,8-Dihydroneopterin + 3 Orthophosphate (R04620, EC 3.1.3.1). Catalysed by alkaline phosphatase: GUITHDRAFT_103131; alkaline phosphatase D: GUITHDRAFT_141605, GUITHDRAFT_51706, GUITHDRAFT_68468.
Step 7: 7,8-Dihydroneopterin <=> 6-(Hydroxymethyl)-7,8-dihydropterin. Reaction R03504. No gene is listed for this step.
Step 8: 6-(Hydroxymethyl)-7,8-dihydropterin <=> 6-Hydroxymethyl-7,8-dihydropterin diphosphate. ATP + 6-(Hydroxymethyl)-7,8-dihydropterin <=> AMP + 6-Hydroxymethyl-7,8-dihydropterin diphosphate (R03503, EC 2.7.6.3). Catalysed by 2-amino-4-hydroxy-6-hydroxymethyldihydropteridine diphosphokinase / dihydropteroate synthase: GUITHDRAFT_157785.
Step 9: From the product of step 7: 6-(Hydroxymethyl)-7,8-dihydropterin <=> Dihydropteroate. 6-(Hydroxymethyl)-7,8-dihydropterin + 4-Aminobenzoate <=> Dihydropteroate + H2O (R03066, EC 2.5.1.15). Catalysed by 2-amino-4-hydroxy-6-hydroxymethyldihydropteridine diphosphokinase / dihydropteroate synthase: GUITHDRAFT_157785.
Step 10: From the product of step 8: 6-Hydroxymethyl-7,8-dihydropterin diphosphate <=> Dihydropteroate. 6-Hydroxymethyl-7,8-dihydropterin diphosphate + 4-Aminobenzoate <=> Diphosphate + Dihydropteroate (R03067, EC 2.5.1.15). Catalysed by 2-amino-4-hydroxy-6-hydroxymethyldihydropteridine diphosphokinase / dihydropteroate synthase: GUITHDRAFT_157785.
Step 11: Dihydropteroate <=> Dihydrofolate. ATP + Dihydropteroate + L-Glutamate <=> ADP + Orthophosphate + Dihydrofolate (R02237, EC 6.3.2.17). Catalysed by folylpolyglutamate synthase: GUITHDRAFT_134142, GUITHDRAFT_63878.
Step 12: Dihydrofolate <=> Tetrahydrofolate. Tetrahydrofolate + NAD+ <=> Dihydrofolate + NADH + H+ (R00936, EC 1.5.1.3). Catalysed by dihydrofolate reductase / thymidylate synthase: GUITHDRAFT_69716. Alternatively: Tetrahydrofolate + NADP+ <=> Dihydrofolate + NADPH + H+ (R00939, EC 1.5.1.3). Catalysed by dihydrofolate reductase / thymidylate synthase: GUITHDRAFT_69716.

[Valine/isoleucine biosynthesis, pyruvate => valine / 2-oxobutanoate => isoleucine (module M00019, partly present)]
Step 1: Pyruvate <=> (S)-2-Acetolactate. Reaction R00226. No gene is listed for this step.
Step 2: (S)-2-Acetolactate <=> 3-Hydroxy-3-methyl-2-oxobutanoic acid (R05071, EC 1.1.1.86). Catalysed by ketol-acid reductoisomerase: GUITHDRAFT_159488.
Step 3: 3-Hydroxy-3-methyl-2-oxobutanoic acid => (R)-2,3-Dihydroxy-3-methylbutanoate. (R)-2,3-Dihydroxy-3-methylbutanoate + NADP+ <=> 3-Hydroxy-3-methyl-2-oxobutanoic acid + NADPH + H+ (R04440, EC 1.1.1.86). Catalysed by ketol-acid reductoisomerase: GUITHDRAFT_159488.
